KBase model GCF_000204645.1: Fatty acid elongation
Organism: Alicycliphilus denitrificans K601
17 reactions and 49 genes.
The model file names no subsystems; reactions are grouped by the subsystem or pathway that their identifiers have in BiGG, VMH, KEGG or MetaCyc, so a group may be only a fragment of its pathway.

1. (S)-3-Hydroxyhexadecanoyl-CoA:NAD+ oxidoreductase (rxn03239_c0), EC 1.1.1.211, 1.1.1.35
   NAD + (S)-3-Hydroxyhexadecanoyl-CoA <=> NADH + H+ + 3-Oxopalmitoyl-CoA  (cytosol)
   Genes: ALIDE2_RS15435 and ALIDE2_RS03170 and ALIDE2_RS20405 and ALIDE2_RS16100 and ALIDE2_RS21490 and ALIDE2_RS05770
   KEGG R04737

2. myristoyl-CoA:acetylCoA C-myristoyltransferase (rxn02804_c0), EC 2.3.1.155, 2.3.1.16
   Acetyl-CoA + Myristoyl-CoA <=> CoA + 3-Oxopalmitoyl-CoA  (cytosol)
   Genes: ALIDE2_RS14670 and ALIDE2_RS21495 and ALIDE2_RS05805 and ALIDE2_RS05815 and ALIDE2_RS16095 and ALIDE2_RS20695 and ALIDE2_RS21130 and ALIDE2_RS08365 and ALIDE2_RS11830 and ALIDE2_RS00660 and ALIDE2_RS03175 and ALIDE2_RS12240 and ALIDE2_RS20400
   KEGG R03991

3. Hexanoyl-CoA:acetyl-CoA C-acyltransferase (rxn03248_c0), EC 2.3.1.16
   Acetyl-CoA + Hexanoyl-CoA <=> CoA + 3-Oxooctanoyl-CoA  (cytosol)
   Genes: ALIDE2_RS14670 and ALIDE2_RS21495 and ALIDE2_RS05805 and ALIDE2_RS05815 and ALIDE2_RS16095 and ALIDE2_RS20695 and ALIDE2_RS21130 and ALIDE2_RS08365 and ALIDE2_RS12240 and ALIDE2_RS00660 and ALIDE2_RS03175 and ALIDE2_RS11830 and ALIDE2_RS20400
   KEGG R04747

4. (S)-Hydroxyoctanoyl-CoA:NAD+ oxidoreductase (rxn03246_c0), EC 1.1.1.211, 1.1.1.35
   NAD + (S)-Hydroxyoctanoyl-CoA <=> NADH + H+ + 3-Oxooctanoyl-CoA  (cytosol)
   Genes: ALIDE2_RS15435 and ALIDE2_RS03170 and ALIDE2_RS20405 and ALIDE2_RS16100 and ALIDE2_RS21490 and ALIDE2_RS05770
   KEGG R04745

5. (S)-Hydroxydecanoyl-CoA hydro-lyase (rxn03245_c0), EC 4.2.1.17, 4.2.1.74
   (S)-Hydroxydecanoyl-CoA <=> H2O + (2E)-Decenoyl-CoA  (cytosol)
   Genes: ALIDE2_RS00175 and ALIDE2_RS03185 and ALIDE2_RS18005 and ALIDE2_RS19415 and ALIDE2_RS20385 and ALIDE2_RS05770 and ALIDE2_RS21135 and ALIDE2_RS20405 and ALIDE2_RS00435 and ALIDE2_RS15440 and ALIDE2_RS07700 and ALIDE2_RS21490 and ALIDE2_RS08370 and ALIDE2_RS05750 and ALIDE2_RS05775 and ALIDE2_RS08130 and ALIDE2_RS10690 and ALIDE2_RS09335 and ALIDE2_RS08165 and ALIDE2_RS07385 and ALIDE2_RS16100 and ALIDE2_RS03170 and ALIDE2_RS09330 and ALIDE2_RS05565 and ALIDE2_RS05800 and ALIDE2_RS09265 and ALIDE2_RS00775 and ALIDE2_RS12740
   KEGG R04744

6. (S)-3-Hydroxydodecanoyl-CoA hydro-lyase (rxn02911_c0), EC 4.2.1.17, 4.2.1.74
   (S)-3-Hydroxydodecanoyl-CoA <=> H2O + (2E)-Dodecenoyl-CoA  (cytosol)
   Genes: ALIDE2_RS00175 and ALIDE2_RS00775 and ALIDE2_RS03185 and ALIDE2_RS18005 and ALIDE2_RS19415 and ALIDE2_RS20385 and ALIDE2_RS05770 and ALIDE2_RS21135 and ALIDE2_RS20405 and ALIDE2_RS00435 and ALIDE2_RS15440 and ALIDE2_RS07700 and ALIDE2_RS21490 and ALIDE2_RS08370 and ALIDE2_RS05750 and ALIDE2_RS05775 and ALIDE2_RS08130 and ALIDE2_RS10690 and ALIDE2_RS09335 and ALIDE2_RS08165 and ALIDE2_RS16100 and ALIDE2_RS03170 and ALIDE2_RS09330 and ALIDE2_RS05565 and ALIDE2_RS05800 and ALIDE2_RS09265 and ALIDE2_RS07385 and ALIDE2_RS12740
   KEGG R04170

7. (S)-3-Hydroxytetradecanoyl-CoA:NAD+ oxidoreductase (rxn06777_c0), EC 1.1.1.211, 1.1.1.35
   NAD + (S)-3-Hydroxytetradecanoyl-CoA <=> NADH + H+ + 3-Oxotetradecanoyl-CoA  (cytosol)
   Genes: ALIDE2_RS15435 and ALIDE2_RS03170 and ALIDE2_RS20405 and ALIDE2_RS16100 and ALIDE2_RS21490 and ALIDE2_RS05770
   KEGG R04739

8. Lauroyl-CoA:acetyl-CoA C-acyltransferase (rxn06510_c0), EC 2.3.1.16
   Acetyl-CoA + Lauroyl-CoA <=> CoA + 3-Oxotetradecanoyl-CoA  (cytosol)
   Genes: ALIDE2_RS14670 and ALIDE2_RS21495 and ALIDE2_RS05805 and ALIDE2_RS05815 and ALIDE2_RS16095 and ALIDE2_RS20695 and ALIDE2_RS12240 and ALIDE2_RS00660 and ALIDE2_RS11830 and ALIDE2_RS21130 and ALIDE2_RS03175 and ALIDE2_RS20400 and ALIDE2_RS08365
   KEGG R03858

9. (S)-3-Hydroxyhexadecanoyl-CoA hydro-lyase (rxn03240_c0), EC 4.2.1.17, 4.2.1.74
   (S)-3-Hydroxyhexadecanoyl-CoA <=> H2O + (2E)-Hexadecenoyl-CoA  (cytosol)
   Genes: ALIDE2_RS00175 and ALIDE2_RS03185 and ALIDE2_RS18005 and ALIDE2_RS19415 and ALIDE2_RS20385 and ALIDE2_RS05770 and ALIDE2_RS21135 and ALIDE2_RS20405 and ALIDE2_RS00435 and ALIDE2_RS15440 and ALIDE2_RS07700 and ALIDE2_RS21490 and ALIDE2_RS08370 and ALIDE2_RS05750 and ALIDE2_RS05775 and ALIDE2_RS08130 and ALIDE2_RS10690 and ALIDE2_RS08165 and ALIDE2_RS07385 and ALIDE2_RS16100 and ALIDE2_RS09335 and ALIDE2_RS03170 and ALIDE2_RS09330 and ALIDE2_RS05565 and ALIDE2_RS05800 and ALIDE2_RS09265 and ALIDE2_RS00775 and ALIDE2_RS12740
   KEGG R04738

10. (S)-Hydroxydecanoyl-CoA:NAD+ oxidoreductase (rxn03244_c0), EC 1.1.1.211, 1.1.1.35
   NAD + (S)-Hydroxydecanoyl-CoA <=> NADH + H+ + 3-Oxodecanoyl-CoA  (cytosol)
   Genes: ALIDE2_RS03170 and ALIDE2_RS15435 and ALIDE2_RS20405 and ALIDE2_RS16100 and ALIDE2_RS21490 and ALIDE2_RS05770
   KEGG R04743

11. Octanoyl-CoA:acetyl-CoA C-acyltransferase (rxn02680_c0), EC 2.3.1.16
   Acetyl-CoA + Octanoyl-CoA <=> CoA + 3-Oxodecanoyl-CoA  (cytosol)
   Genes: ALIDE2_RS14670 and ALIDE2_RS21495 and ALIDE2_RS05805 and ALIDE2_RS05815 and ALIDE2_RS16095 and ALIDE2_RS20695 and ALIDE2_RS21130 and ALIDE2_RS08365 and ALIDE2_RS12240 and ALIDE2_RS00660 and ALIDE2_RS03175 and ALIDE2_RS11830 and ALIDE2_RS20400
   KEGG R03778

12. (S)-Hydroxyoctanoyl-CoA hydro-lyase (rxn03247_c0), EC 4.2.1.17, 4.2.1.74
   (S)-Hydroxyoctanoyl-CoA <=> H2O + (2E)-Octenoyl-CoA  (cytosol)
   Genes: ALIDE2_RS00175 and ALIDE2_RS03185 and ALIDE2_RS18005 and ALIDE2_RS19415 and ALIDE2_RS20385 and ALIDE2_RS05770 and ALIDE2_RS21135 and ALIDE2_RS20405 and ALIDE2_RS00435 and ALIDE2_RS15440 and ALIDE2_RS07700 and ALIDE2_RS21490 and ALIDE2_RS08370 and ALIDE2_RS05750 and ALIDE2_RS05775 and ALIDE2_RS08130 and ALIDE2_RS10690 and ALIDE2_RS08165 and ALIDE2_RS09335 and ALIDE2_RS16100 and ALIDE2_RS07385 and ALIDE2_RS03170 and ALIDE2_RS09330 and ALIDE2_RS05565 and ALIDE2_RS05800 and ALIDE2_RS09265 and ALIDE2_RS00775 and ALIDE2_RS12740
   KEGG R04746

13. Decanoyl-CoA:acetyl-CoA C-acyltransferase (rxn03243_c0), EC 2.3.1.16
   Acetyl-CoA + Decanoyl-CoA <=> CoA + 3-Oxododecanoyl-CoA  (cytosol)
   Genes: ALIDE2_RS14670 and ALIDE2_RS21495 and ALIDE2_RS05805 and ALIDE2_RS05815 and ALIDE2_RS16095 and ALIDE2_RS20695 and ALIDE2_RS12240 and ALIDE2_RS00660 and ALIDE2_RS11830 and ALIDE2_RS21130 and ALIDE2_RS03175 and ALIDE2_RS20400 and ALIDE2_RS08365
   KEGG R04742

14. (S)-3-Hydroxydodecanoyl-CoA:NAD+ oxidoreductase (rxn03242_c0), EC 1.1.1.211, 1.1.1.35
   NAD + (S)-3-Hydroxydodecanoyl-CoA <=> NADH + H+ + 3-Oxododecanoyl-CoA  (cytosol)
   Genes: ALIDE2_RS03170 and ALIDE2_RS15435 and ALIDE2_RS20405 and ALIDE2_RS16100 and ALIDE2_RS21490 and ALIDE2_RS05770
   KEGG R04741

15. (S)-Hydroxyhexanoyl-CoA:NAD+ oxidoreductase (rxn03249_c0), EC 1.1.1.211, 1.1.1.35
   NAD + (S)-Hydroxyhexanoyl-CoA <=> NADH + H+ + 3-Oxohexanoyl-CoA  (cytosol)
   Genes: ALIDE2_RS15435 and ALIDE2_RS03170 and ALIDE2_RS20405 and ALIDE2_RS16100 and ALIDE2_RS21490 and ALIDE2_RS05770
   KEGG R04748

16. butanoyl-CoA:acetyl-CoA C-butanoyltransferase (rxn00874_c0), EC 2.3.1.16, 2.3.1.9
   Acetyl-CoA + Butyryl-CoA <=> CoA + 3-Oxohexanoyl-CoA  (cytosol)
   Genes: (ALIDE2_RS14670 and ALIDE2_RS21495 and ALIDE2_RS05805 and ALIDE2_RS05815 and ALIDE2_RS16095 and ALIDE2_RS20695 and ALIDE2_RS12240 and ALIDE2_RS00660 and ALIDE2_RS11830 and ALIDE2_RS21130 and ALIDE2_RS03175 and ALIDE2_RS20400 and ALIDE2_RS08365) or (ALIDE2_RS00785 and ALIDE2_RS09180 and ALIDE2_RS15315 and ALIDE2_RS14670 and ALIDE2_RS03175 and ALIDE2_RS21495 and ALIDE2_RS19480 and ALIDE2_RS07575 and ALIDE2_RS05815 and ALIDE2_RS16095 and ALIDE2_RS21130 and ALIDE2_RS08365 and ALIDE2_RS07465 and ALIDE2_RS00660 and ALIDE2_RS11830 and ALIDE2_RS12240 and ALIDE2_RS20400 and ALIDE2_RS15955)
   KEGG R01177

17. (S)-3-Hydroxytetradecanoyl-CoA hydro-lyase (rxn03241_c0), EC 4.2.1.17, 4.2.1.74
   (S)-3-Hydroxytetradecanoyl-CoA <=> H2O + (2E)-Tetradecenoyl-CoA  (cytosol)
   Genes: ALIDE2_RS00175 and ALIDE2_RS00775 and ALIDE2_RS03185 and ALIDE2_RS18005 and ALIDE2_RS19415 and ALIDE2_RS20385 and ALIDE2_RS05770 and ALIDE2_RS21135 and ALIDE2_RS20405 and ALIDE2_RS00435 and ALIDE2_RS15440 and ALIDE2_RS07700 and ALIDE2_RS21490 and ALIDE2_RS08370 and ALIDE2_RS05750 and ALIDE2_RS05775 and ALIDE2_RS08130 and ALIDE2_RS10690 and ALIDE2_RS08165 and ALIDE2_RS09335 and ALIDE2_RS16100 and ALIDE2_RS03170 and ALIDE2_RS09330 and ALIDE2_RS05565 and ALIDE2_RS05800 and ALIDE2_RS09265 and ALIDE2_RS07385 and ALIDE2_RS12740
   KEGG R04740